A KEGG organism pathway
Organism: Mycoplasmopsis fermentans PG18 (Prokaryotes > Bacteria > Mycoplasmatota > Mycoplasmopsis)
Projected from a reference pathway through KEGG orthologs, so not all of it need apply to this organism.

Reactions:
  Adenylyl-[sulfur-carrier protein] => Thiocarboxy-[sulfur-carrier protein]. [Enzyme]-S-sulfanylcysteine + Adenylyl-[sulfur-carrier protein] + Reduced acceptor <=> AMP + Thiocarboxy-[sulfur-carrier protein] + [Enzyme]-cysteine + Acceptor (R07461, EC 2.8.1.4). Catalysed by tRNA uracil 4-sulfurtransferase: MBIO_0074.
  Thiamin monophosphate => Thiamine. Thiamin monophosphate + H2O <=> Thiamine + Orthophosphate (R02135, EC 3.1.3.100). Catalysed by ribosome biogenesis GTPase / thiamine phosphate phosphatase: MBIO_0508.
  Thiamin diphosphate => Thiamin monophosphate. Thiamin diphosphate + H2O <=> Thiamin monophosphate + Orthophosphate (R00615, EC 3.6.1.-). Catalysed by ribosome biogenesis GTPase / thiamine phosphate phosphatase: MBIO_0508.
  Thiamin diphosphate => Thiamin triphosphate. Thiamin diphosphate + ADP <=> Thiamin triphosphate + AMP (R11319, EC 2.7.4.3). Catalysed by adenylate kinase: MBIO_0801.

Name of this pathway: Thiamine metabolism - Mycoplasmopsis fermentans PG18
KEGG pathway mfp00730
Class: Metabolism > Metabolism of cofactors and vitamins
